One subsystem of IAI1 (PaulineGHG/aucomana), a genome-scale metabolic model of an organism or community that the file does not name: 3 reactions and 1 gene.

1. RXN-17887
   a [protein] 3-nitrosothio-L-alanine + glutathione <-> a [protein]-L-cysteine + S-nitrosoglutathione  (cytosol)

2. alcohol dehydrogenase class III/glutathione-dependent formaldehyde dehydrogenase
   S-nitrosoglutathione + NADH + H+ -> S-(hydroxysulfenamide)glutathione + NAD+  (cytosol)
   Genes: ECIAI1_0357

3. RXN-17886
   S-(hydroxysulfenamide)glutathione + glutathione -> glutathione disulfide + hydroxylamine  (cytosol)

Subsystem: protein S-nitrosylation and denitrosylation